GCF_964063395.1_Pediococcus_parvulus_F2-sp2-RGJ_protein_gapfilled_noO2_appliedMedium (Shinzen31/models_gapfilled): Ubiquinone and other terpenoid-quinone biosynthesis
Organism: an organism or community that the file does not name
6 reactions and 3 genes.
The model file names no subsystems; reactions are grouped by the subsystem or pathway that their identifiers have in BiGG, VMH, KEGG or MetaCyc, so a group may be only a fragment of its pathway.

1. L-Tyrosine:2-oxoglutarate aminotransferase (rxn00527_c0), EC 2.6.1.1, 2.6.1.5, 2.6.1.57
   2-Oxoglutarate + L-Tyrosine <-> p-hydroxyphenylpyruvate + L-Glutamate  (cytosol)
   Genes: WP_367369737.1 or WP_057783053.1 or WP_068806728.1

2. 6-amino-6-deoxyfutalosine hydrolase (rxn22791_c0), EC 3.2.2.-, 3.2.2.30
   3-{3-[(2R,3S,4R,5R)-5-(6-amino-9H-purin-9-yl)-3,4-dihydroxytetrahydrofuran-2-yl]propanoyl}benzoate + H2O <-> Dehypoxanthine futalosine + Adenine  (cytosol)
   Rhea 33080, 33082; MetaNetX MNXR113989

3. R08588 (rxn15754_c0), EC 1.21.-.-
   Dehypoxanthine futalosine -> 2 H+ + Cyclic de-hypoxanthine futalosine  (cytosol)
   MetaNetX MNXR112114

4. Chorismate hydroxymutase (rxn01258_c0), EC 5.4.4.2, 5.4.99.6
   Chorismate <-> Isochorismate  (cytosol)
   Rhea 18988; MetaNetX MNXR100784

5. all-trans-polyprenyl diphosphate:1,4-dihydroxy-2-naphthoate polyprenyltransferase (rxn06943_c0), EC 2.5.1.74
   1-4-Dihydroxy-2-naphthoate + Farnesylfarnesylgeraniol <-> CO2 + PPi + 2dmmq7  (cytosol)
   Rhea 30102; MetaNetX MNXR109715, MNXR135432

6. (1R,6R)-6-hydroxy-2-succinylcyclohexa-2,4-diene-1-carboxylate hydrolyase (2-succinylbenzoate-forming) (rxn02832_c0), EC 4.2.1.113
   SHCHC -> H2O + Succinylbenzoate  (cytosol)
   Rhea 10197, 10199; MetaNetX MNXR108605

Genes: WP_367369737.1, WP_057783053.1, WP_068806728.1